One subsystem of Gut microbiome atlas model msp_0151, a genome-scale metabolic model of Butyricimonas synergistica 2 (metagenomic species pangenome msp_0151): 3 reactions.
The model file names no subsystems; reactions are grouped by the subsystem or pathway that their identifiers have in BiGG, VMH, KEGG or MetaCyc, so a group may be only a fragment of its pathway.

1. UDPglucose:NAD+ oxidoreductase, EC 1.1.1.22
   H2O + 2 NAD + UDP-glucose => 2 NADH + 3 H+ + UDPglucuronate  (cytosol)

2. D-xylose:NADP+ 1-oxidoreductase, EC 1.1.1.179
   NADP + Xylose <=> NADPH + H+ + D-Xylonolactone  (cytosol)

3. ATP:D-xylulose 5-phosphotransferase, EC 2.7.1.17
   ATP + D-Lyxulose => ADP + D-Xylulose5-phosphate  (cytosol)

Subsystem: Pentose and glucuronate interconversions